GCA_900537995.1 (dienerlab/2026_strain_course): L-threonine degradation III (to methylglyoxal)
Organism: an organism or community that the file does not name
5 reactions and 2 genes.

reaction | equation | compartment | EC | gene rule | PMID
rxn01068_c0: L-Threonine:NAD+ oxidoreductase | NAD + L-Threonine → H+ + NADH + L-2-Amino-acetoacetate | cytosol | 1.1.1.103 | LR027880_1_1262 | -
rxn01715_c0: Tyramine:oxygen oxidoreductase(deaminating)(flavin-containing) | H2O + O2 + Tyramine → NH3 + H2O2 + 4-Hydroxyphenylacetaldehyde | cytosol | 1.4.3.4 | LR027880_1_3156 | -
rxn01833_c0: Aminoacetone:oxygen oxidoreductase(deaminating)(flavin-containing) | H2O + O2 + Aminoacetone → NH3 + H2O2 + 2-Oxopropanal | cytosol | 1.4.3.4 | LR027880_1_3156 | -
rxn01903_c0: Phenethylamine:oxygen oxidoreductase (deaminating) | H2O + O2 + Phenethylamine → NH3 + H2O2 + alpha-Tolualdehyde | cytosol | 1.4.3.4 | LR027880_1_3156 | -
rxn02993_c0: 4-(2-Aminoethyl)-1,2-benzenediol:oxygen oxidoreductase(deaminating)(flavin-containing) | H2O + O2 + Dopamine → NH3 + H2O2 + Protocatechuatealdehyde | cytosol | 1.4.3.4 | LR027880_1_3156 | -